Reactions with no subsystem in Streptomyces leeuwenhoekii (part 1 of 2)
Subsystem of KBase model GCF_001013905.1, a genome-scale metabolic model of Streptomyces leeuwenhoekii. It holds 231 reactions and 298 genes.

1. FACOAL160(ISO), EC 6.2.1.3
   ATP + CoA + fa6 => PPi + AMP + fa6coa  (cytosol)
   Genes: ABM27_RS31810 and ABM27_RS04095 and ABM27_RS33755 and ABM27_RS25020 and ABM27_RS07315 and ABM27_RS26230 and ABM27_RS29945 and ABM27_RS16650 and ABM27_RS33280 and ABM27_RS23770 and ABM27_RS18910 and ABM27_RS31815 and ABM27_RS05975 and ABM27_RS05665 and ABM27_RS33235 and ABM27_RS05940 and ABM27_RS24565 and ABM27_RS08550 and ABM27_RS28305 and ABM27_RS33375 and ABM27_RS02910

2. isohexadecanoyl-1-acylglycerol-3-phosphate O-acyltransferase, EC 2.3.1.51
   fa6coa + 1-isohexadecanoyl-sn-glycerol 3-phosphate => CoA + H+ + 1,2-diisohexadecanoyl-sn-glycerol 3-phosphate  (cytosol)
   Genes: ABM27_RS26275 and ABM27_RS28900 and ABM27_RS07295 and ABM27_RS11635 and ABM27_RS04710 and ABM27_RS31295 and ABM27_RS30460 and ABM27_RS04715

3. isohexadecanoyl-phosphatidate cytidylyltransferase, EC 2.7.7.41
   CTP + 1,2-diisohexadecanoyl-sn-glycerol 3-phosphate <=> PPi + H+ + CDP-1,2-diisohexadecanoylglycerol  (cytosol)
   Genes: ABM27_RS08895 and ABM27_RS11320

4. isohexadecanoyl-CDPdiacylglycerol-serine O-phosphatidyltransferase, EC 2.7.8.8
   L-Serine + CDP-1,2-diisohexadecanoylglycerol => CMP + 2 H+ + Diisohexadecanoylphosphatidylserine  (cytosol)
   Genes: ABM27_RS07680

5. isohexadecanoyl-phosphatidylserine decarboxylase, EC 4.1.1.65
   2 H+ + Diisohexadecanoylphosphatidylserine <=> CO2 + Diisohexadecanoylphosphatidylethanolamine  (cytosol)
   Genes: ABM27_RS07675

6. isohexadecanoyl-CDPdiacylglycerol:sn-glycerol-3-phosphate 3-phosphatidyltransferase, EC 2.7.8.5
   Glycerol-3-phosphate + CDP-1,2-diisohexadecanoylglycerol <=> CMP + Diisohexadecanoylphosphatidylglycerophosphate  (cytosol)
   Genes: ABM27_RS06485 and ABM27_RS29755 and ABM27_RS29125 and ABM27_RS10700

7. 14-methyl-pentadecanoyl-ACP:[acyl-carrier-protein] transferase, EC 2.3.1.0
   CoA + 2 H+ + 14-methyl-pentadecanoyl-ACP <=> fa6coa + ACP  (cytosol)
   Genes: ABM27_RS35150 and ABM27_RS32555 and ABM27_RS05915 and ABM27_RS06355 and ABM27_RS08375 and ABM27_RS31880 and ABM27_RS02110 and ABM27_RS35145 and ABM27_RS31870 and ABM27_RS34910 and ABM27_RS12130 and ABM27_RS02300 and ABM27_RS35100 and ABM27_RS31875 and ABM27_RS06340 and ABM27_RS03070 and ABM27_RS25250 and ABM27_RS31890 and ABM27_RS32575 and ABM27_RS02905 and ABM27_RS32530 and ABM27_RS07265 and ABM27_RS32565

8. [Acyl-carrier-protein] acetyltransferase
   CoA + Myristoyl-ACP <=> Myristoyl-CoA + ACP  (cytosol)
   Genes: ABM27_RS35150 and ABM27_RS32555 and ABM27_RS06355 and ABM27_RS05915 and ABM27_RS08375 and ABM27_RS31880 and ABM27_RS02110 and ABM27_RS35145 and ABM27_RS31870 and ABM27_RS34910 and ABM27_RS12130 and ABM27_RS02300 and ABM27_RS35100 and ABM27_RS31875 and ABM27_RS06340 and ABM27_RS25250 and ABM27_RS03070 and ABM27_RS31890 and ABM27_RS32575 and ABM27_RS32530 and ABM27_RS02905 and ABM27_RS07265 and ABM27_RS32565

9. myristoyl-1-acylglycerol-3-phosphate O-acyltransferase, EC 2.3.1.51
   H+ + Myristoyl-CoA + 1-tetradecanoyl-sn-glycerol 3-phosphate => CoA + 1,2-ditetradecanoyl-sn-glycerol 3-phosphate  (cytosol)
   Genes: ABM27_RS26275 and ABM27_RS28900 and ABM27_RS07295 and ABM27_RS11635 and ABM27_RS04710 and ABM27_RS31295 and ABM27_RS30460 and ABM27_RS04715

10. stearyl-ACP:[acyl-carrier-protein] transferase, EC 2.3.1.3
   CoA + H+ + Octodecanoyl-ACP <=> strcoa + ACP  (cytosol)
   Genes: ABM27_RS35150 and ABM27_RS32555 and ABM27_RS05915 and ABM27_RS06355 and ABM27_RS08375 and ABM27_RS31880 and ABM27_RS02110 and ABM27_RS35145 and ABM27_RS31870 and ABM27_RS34910 and ABM27_RS12130 and ABM27_RS02300 and ABM27_RS35100 and ABM27_RS31875 and ABM27_RS03070 and ABM27_RS25250 and ABM27_RS06340 and ABM27_RS31890 and ABM27_RS32575 and ABM27_RS02905 and ABM27_RS32530 and ABM27_RS07265 and ABM27_RS32565

11. stearoyl-1-acylglycerol-3-phosphate O-acyltransferase, EC 2.3.1.51
   H+ + strcoa + 1-octadecanoyl-sn-glycerol 3-phosphate => CoA + 1,2-dioctadecanoyl-sn-glycerol 3-phosphate  (cytosol)
   Genes: ABM27_RS26275 and ABM27_RS28900 and ABM27_RS07295 and ABM27_RS11635 and ABM27_RS04710 and ABM27_RS31295 and ABM27_RS30460 and ABM27_RS04715

12. 13-methyl-tetra-decanoyl-ACP:[acyl-carrier-protein] transferase, EC 2.3.1.0
   CoA + 2 H+ + 13-methyl-tetra-decanoyl-ACP <=> fa3coa + ACP  (cytosol)
   Genes: ABM27_RS35150 and ABM27_RS32555 and ABM27_RS06355 and ABM27_RS05915 and ABM27_RS08375 and ABM27_RS31880 and ABM27_RS02110 and ABM27_RS35145 and ABM27_RS31870 and ABM27_RS34910 and ABM27_RS12130 and ABM27_RS02300 and ABM27_RS35100 and ABM27_RS31875 and ABM27_RS03070 and ABM27_RS25250 and ABM27_RS06340 and ABM27_RS31890 and ABM27_RS32575 and ABM27_RS02905 and ABM27_RS32530 and ABM27_RS07265 and ABM27_RS32565

13. isopentadecanoyl-1-acylglycerol-3-phosphate O-acyltransferase, EC 2.3.1.51
   fa3coa + 1-isopentadecanoyl-sn-glycerol 3-phosphate => CoA + H+ + 1,2-diisopentadecanoyl-sn-glycerol 3-phosphate  (cytosol)
   Genes: ABM27_RS26275 and ABM27_RS28900 and ABM27_RS07295 and ABM27_RS11635 and ABM27_RS04710 and ABM27_RS31295 and ABM27_RS30460 and ABM27_RS04715

14. isopentadecanoyl-phosphatidate cytidylyltransferase, EC 2.7.7.41
   CTP + 1,2-diisopentadecanoyl-sn-glycerol 3-phosphate <=> PPi + H+ + CDP-1,2-diisopentadecanoylglycerol  (cytosol)
   Genes: ABM27_RS08895 and ABM27_RS11320

15. isopentadecanoyl-CDPdiacylglycerol:sn-glycerol-3-phosphate 3-phosphatidyltransferase, EC 2.7.8.5
   Glycerol-3-phosphate + CDP-1,2-diisopentadecanoylglycerol <=> CMP + Diisopentadecanoylphosphatidylglycerophosphate  (cytosol)
   Genes: ABM27_RS06485 and ABM27_RS29755 and ABM27_RS29125 and ABM27_RS10700

16. isopentadecanoyl-CDPdiacylglycerol-serine O-phosphatidyltransferase, EC 2.7.8.8
   L-Serine + CDP-1,2-diisopentadecanoylglycerol => CMP + 2 H+ + Diisopentadecanoylphosphatidylserine  (cytosol)
   Genes: ABM27_RS07680

17. isopentadecanoyl-phosphatidylserine decarboxylase, EC 4.1.1.65
   2 H+ + Diisopentadecanoylphosphatidylserine <=> CO2 + Diisopentadecanoylphosphatidylethanolamine  (cytosol)
   Genes: ABM27_RS07675

18. 2-methylbutanoyl-CoA:[acyl-carrier-protein] transferase, EC 2.3.1.0
   2-Methylbutyryl-CoA + ACP <=> CoA + H+ + 2-methylbutyryl-ACP  (cytosol)
   Genes: ABM27_RS35150 and ABM27_RS32555 and ABM27_RS06355 and ABM27_RS05915 and ABM27_RS08375 and ABM27_RS31880 and ABM27_RS02110 and ABM27_RS35145 and ABM27_RS31870 and ABM27_RS34910 and ABM27_RS12130 and ABM27_RS02300 and ABM27_RS35100 and ABM27_RS31875 and ABM27_RS06340 and ABM27_RS25250 and ABM27_RS03070 and ABM27_RS31890 and ABM27_RS32575 and ABM27_RS32530 and ABM27_RS02905 and ABM27_RS07265 and ABM27_RS32565

19. 4-methyl-3-oxo-hexanoyl-ACP:malonyl-[acyl-carrier-protein] C-acyltransferase (decarboxylating), EC 2.3.1.0
   Malonyl-acyl-carrierprotein- + 2-methylbutyryl-ACP => CO2 + ACP + 4-methyl-3-oxo-hexanoyl-ACP  (cytosol)
   Genes: ABM27_RS25235 and ABM27_RS05890 and ABM27_RS07180 and ABM27_RS02870 and ABM27_RS25245

20. 2-methylpropionyl-CoA:[acyl-carrier-protein] transferase, EC 2.3.1.0
   Isobutyryl-CoA + ACP <=> CoA + H+ + isobutyryl-ACP  (cytosol)
   Genes: ABM27_RS35150 and ABM27_RS32555 and ABM27_RS05915 and ABM27_RS06355 and ABM27_RS08375 and ABM27_RS31880 and ABM27_RS02110 and ABM27_RS35145 and ABM27_RS31870 and ABM27_RS34910 and ABM27_RS12130 and ABM27_RS02300 and ABM27_RS35100 and ABM27_RS31875 and ABM27_RS03070 and ABM27_RS25250 and ABM27_RS06340 and ABM27_RS31890 and ABM27_RS32575 and ABM27_RS02905 and ABM27_RS32530 and ABM27_RS07265 and ABM27_RS32565

21. 2-methylpropionyl-ACP:malonyl-[acyl-carrier-protein] C-acyltransferase (decarboxylating), EC 2.3.1.0
   Malonyl-acyl-carrierprotein- + isobutyryl-ACP => CO2 + ACP + 4-methyl-3-oxo-pentanoyl-ACP  (cytosol)
   Genes: ABM27_RS25235 and ABM27_RS05890 and ABM27_RS07180 and ABM27_RS02870 and ABM27_RS25245

22. 14-methyl-hexa-decanoyl-ACP:[acyl-carrier-protein] transferase, EC 2.3.1.0
   CoA + 2 H+ + 14-methyl-hexa-decanoyl-ACP <=> fa12coa + ACP  (cytosol)
   Genes: ABM27_RS35150 and ABM27_RS32555 and ABM27_RS05915 and ABM27_RS06355 and ABM27_RS08375 and ABM27_RS31880 and ABM27_RS02110 and ABM27_RS35145 and ABM27_RS31870 and ABM27_RS34910 and ABM27_RS12130 and ABM27_RS02300 and ABM27_RS35100 and ABM27_RS31875 and ABM27_RS06340 and ABM27_RS03070 and ABM27_RS25250 and ABM27_RS31890 and ABM27_RS32575 and ABM27_RS02905 and ABM27_RS32530 and ABM27_RS07265 and ABM27_RS32565

23. anteisoheptadecanoyl-1-acylglycerol-3-phosphate O-acyltransferase, EC 2.3.1.51
   fa12coa + 1-anteisoheptadecanoyl-sn-glycerol 3-phosphate => CoA + H+ + 1,2-dianteisoheptadecanoyl-sn-glycerol 3-phosphate  (cytosol)
   Genes: ABM27_RS26275 and ABM27_RS28900 and ABM27_RS07295 and ABM27_RS11635 and ABM27_RS04710 and ABM27_RS31295 and ABM27_RS30460 and ABM27_RS04715

24. anteisoheptadecanoyl-phosphatidate cytidylyltransferase, EC 2.7.7.41
   CTP + 1,2-dianteisoheptadecanoyl-sn-glycerol 3-phosphate <=> PPi + H+ + CDP-1,2-dianteisoheptadecanoylglycerol  (cytosol)
   Genes: ABM27_RS08895 and ABM27_RS11320

25. anteisoheptadecanoyl-CDPdiacylglycerol-serine O-phosphatidyltransferase, EC 2.7.8.8
   L-Serine + CDP-1,2-dianteisoheptadecanoylglycerol => CMP + 2 H+ + Dianteisoheptadecanoylphosphatidylserine  (cytosol)
   Genes: ABM27_RS07680

26. anteisoheptadecanoyl-phosphatidylserine decarboxylase, EC 4.1.1.65
   2 H+ + Dianteisoheptadecanoylphosphatidylserine <=> CO2 + Dianteisoheptadecanoylphosphatidylethanolamine  (cytosol)
   Genes: ABM27_RS07675

27. GramNegativeBiomass auto biomass
   35.5403 H2O + 40.1102 ATP + 0.00309647 NAD + 0.00309647 NADP + 0.00309647 CoA + 0.00309647 FAD + 0.00309647 Pyridoxal phosphate + 0.00309647 S-Adenosyl-L-methionine + 0.219088 L-Glutamate + 0.00309647 Heme + 0.00309647 Mn2+ + 0.50987 Glycine + 0.00309647 Zn2+ + 0.427934 L-Alanine + 0.135407 GTP + 0.285438 L-Lysine + 0.200831 L-Aspartate + 0.00309647 GSH + 0.00309647 Sulfate + 0.246697 L-Arginine + 0.0841036 CTP + 0.219088 L-Glutamine + 0.179456 L-Serine + 0.00309647 TPP + 0.00309647 Cu2+ + 0.127801 L-Methionine + 0.0908319 UTP + 0.00309647 Ca2+ + 0.0472019 L-Tryptophan + 0.154519 L-Phenylalanine + 0.120677 L-Tyrosine + 0.0761465 L-Cysteine + 0.00309647 Tetrahydrofolate + 0.00309647 Cl- + 0.375389 L-Leucine + 0.00874523 dATP + 0.00309647 Putrescine + 0.0792636 L-Histidine + 0.184355 L-Proline + 0.200831 L-Asparagine + 0.00309647 Co2+ + 0.352233 L-Valine + 0.211073 L-Threonine + 0.00309647 Calomide + 0.00309647 10-Formyltetrahydrofolate + 0.00309647 K+ + 0.00309647 Riboflavin + 0.0232886 dGTP + 0.00309647 Mg + 0.00309647 Spermidine + 0.241799 L-Isoleucine + 0.00309647 5-Methyltetrahydrofolate + 0.0232886 dCTP + 0.00874523 TTP + 0.00309647 Siroheme + 0.0250106 Bactoprenyl diphosphate + 0.00309647 Fe2+ + 0.00309647 fe3 + 0.00309647 ACP + 0.00309647 2-Demethylmenaquinone 8 + 0.0250106 core oligosaccharide lipid A + 0.00309647 Menaquinone 8 + 0.010648 phosphatidylethanolamine dioctadecanoyl + 0.010648 Phosphatidylglycerol dioctadecanoyl + 0.00309647 Ubiquinone-8 + 0.0250106 Peptidoglycan polymer (n subunits) + 0.010648 Diisoheptadecanoylphosphatidylethanolamine + 0.010648 Dianteisoheptadecanoylphosphatidylethanolamine + 0.010648 Diisoheptadecanoylphosphatidylglycerol + 0.010648 Dianteisoheptadecanoylphosphatidylglycerol + 0.010648 Stearoylcardiolipin (B. subtilis) + 0.010648 Isoheptadecanoylcardiolipin (B. subtilis) + 0.010648 Anteisoheptadecanoylcardiolipin (B. subtilis) + Protein biosynthesis + DNA replication + RNA transcription => 40 ADP + 39.9969 Phosphate + 0.484586 PPi + 40 H+ + 0.00309647 Dimethylbenzimidazole + 0.00309647 Cobinamide + Biomass + 0.00309647 apo-ACP + 0.0250106 Peptidoglycan polymer (n-1 subunits)  (cytosol)

28. Peptidoglycan subunit synthesis
   Undecaprenyl-diphospho-N-acetylmuramoyl--N-acetylglucosamine-L-ala-D-glu-meso-2-6-diaminopimeloyl-D-ala-D-ala + Peptidoglycan polymer (n-1 subunits) <=> Bactoprenyl diphosphate + Peptidoglycan polymer (n subunits)  (cytosol)
   Genes: ABM27_RS17640 and ABM27_RS23030 and ABM27_RS19210 and ABM27_RS14525

29. anteisoheptadecanoyl-CDPdiacylglycerol:sn-glycerol-3-phosphate 3-phosphatidyltransferase, EC 2.7.8.5
   Glycerol-3-phosphate + CDP-1,2-dianteisoheptadecanoylglycerol <=> CMP + Dianteisoheptadecanoylphosphatidylglycerophosphate  (cytosol)
   Genes: ABM27_RS06485 and ABM27_RS29755 and ABM27_RS29125 and ABM27_RS10700

30. anteisoheptadecanoyl-Phosphatidylglycerophosphate phosphohydrolase, EC 3.1.3.27
   H2O + Dianteisoheptadecanoylphosphatidylglycerophosphate => Phosphate + H+ + Dianteisoheptadecanoylphosphatidylglycerol  (cytosol)

31. anteisoheptadecanoyl-cardiolipin synthase
   2 Dianteisoheptadecanoylphosphatidylglycerol <=> Glycerol + Anteisoheptadecanoylcardiolipin (B. subtilis)  (cytosol)
   Genes: ABM27_RS08105

32. stearoyl-cardiolipin synthase
   2 Phosphatidylglycerol dioctadecanoyl <=> Glycerol + Stearoylcardiolipin (B. subtilis)  (cytosol)
   Genes: ABM27_RS08105

33. isoheptadecanoyl-cardiolipin synthase
   2 Diisoheptadecanoylphosphatidylglycerol <=> Glycerol + Isoheptadecanoylcardiolipin (B. subtilis)  (cytosol)
   Genes: ABM27_RS08105

34. myristoyl-cardiolipin synthase
   2 Phosphatidylglycerol ditetradecanoyl <=> Glycerol + Myristoylcardiolipin (B. subtilis)  (cytosol)
   Genes: ABM27_RS08105

35. isohexadecanoyl-cardiolipin synthase
   2 Diisohexadecanoylphosphatidylglycerol <=> Glycerol + Isohexadecanoylcardiolipin (B. subtilis)  (cytosol)
   Genes: ABM27_RS08105

36. isopentadecanoyl-cardiolipin synthase
   2 Diisopentadecanoylphosphatidylglycerol <=> Glycerol + Isopentadecanoylcardiolipin (B. subtilis)  (cytosol)
   Genes: ABM27_RS08105

37. palmitoyl-cardiolipin synthase
   2 Phosphatidylglycerol dihexadecanoyl <=> Glycerol + Palmitoylcardiolipin (B. subtilis)  (cytosol)
   Genes: ABM27_RS08105

38. isotetradecanoyl-cardiolipin synthase
   2 Diisotetradecanoylphosphatidylglycerol <=> Glycerol + Isotetradecanoylcardiolipin (B. subtilis)  (cytosol)
   Genes: ABM27_RS08105

39. anteisopentadecanoyl-cardiolipin synthase
   2 Dianteisopentadecanoylphosphatidylglycerol <=> Glycerol + Anteisopentadecanoylcardiolipin (B. subtilis)  (cytosol)
   Genes: ABM27_RS08105

40. anteisoheptadecanoyl-glycerol-3-phosphate O-acyltransferase, EC 2.3.1.15
   Glycerol-3-phosphate + fa12coa => CoA + 1-anteisoheptadecanoyl-sn-glycerol 3-phosphate  (cytosol)

41. 12-methyl-tetra-decanoyl-ACP:[acyl-carrier-protein] transferase, EC 2.3.1.0
   CoA + 2 H+ + 12-methyl-tetra-decanoyl-ACP <=> fa4coa + ACP  (cytosol)
   Genes: ABM27_RS35150 and ABM27_RS32555 and ABM27_RS06355 and ABM27_RS05915 and ABM27_RS08375 and ABM27_RS31880 and ABM27_RS02110 and ABM27_RS35145 and ABM27_RS31870 and ABM27_RS12130 and ABM27_RS34910 and ABM27_RS02300 and ABM27_RS35100 and ABM27_RS31875 and ABM27_RS03070 and ABM27_RS25250 and ABM27_RS06340 and ABM27_RS31890 and ABM27_RS32575 and ABM27_RS32530 and ABM27_RS02905 and ABM27_RS07265 and ABM27_RS32565

42. anteisopentadecanoyl-1-acylglycerol-3-phosphate O-acyltransferase, EC 2.3.1.51
   fa4coa + 1-anteisopentadecanoyl-sn-glycerol 3-phosphate => CoA + H+ + 1,2-dianteisopentadecanoyl-sn-glycerol 3-phosphate  (cytosol)
   Genes: ABM27_RS26275 and ABM27_RS28900 and ABM27_RS07295 and ABM27_RS11635 and ABM27_RS04710 and ABM27_RS31295 and ABM27_RS30460 and ABM27_RS04715

43. anteisopentadecanoyl-phosphatidate cytidylyltransferase, EC 2.7.7.41
   CTP + 1,2-dianteisopentadecanoyl-sn-glycerol 3-phosphate <=> PPi + H+ + CDP-1,2-dianteisopentadecanoylglycerol  (cytosol)
   Genes: ABM27_RS08895 and ABM27_RS11320

44. anteisopentadecanoyl-CDPdiacylglycerol-serine O-phosphatidyltransferase, EC 2.7.8.8
   L-Serine + CDP-1,2-dianteisopentadecanoylglycerol => CMP + 2 H+ + Dianteisopentadecanoylphosphatidylserine  (cytosol)
   Genes: ABM27_RS07680

45. anteisopentadecanoyl-phosphatidylserine decarboxylase, EC 4.1.1.65
   2 H+ + Dianteisopentadecanoylphosphatidylserine <=> CO2 + Dianteisopentadecanoylphosphatidylethanolamine  (cytosol)
   Genes: ABM27_RS07675

46. anteisopentadecanoyl-CDPdiacylglycerol:sn-glycerol-3-phosphate 3-phosphatidyltransferase, EC 2.7.8.5
   Glycerol-3-phosphate + CDP-1,2-dianteisopentadecanoylglycerol <=> CMP + Dianteisopentadecanoylphosphatidylglycerophosphate  (cytosol)
   Genes: ABM27_RS06485 and ABM27_RS29755 and ABM27_RS29125 and ABM27_RS10700

47. 12-methyl-tridecanoyl-ACP:[acyl-carrier-protein] transferase, EC 2.3.1.0
   CoA + 2 H+ + 12-methyl-tridecanoyl-ACP <=> fa1coa + ACP  (cytosol)
   Genes: ABM27_RS35150 and ABM27_RS32555 and ABM27_RS06355 and ABM27_RS05915 and ABM27_RS08375 and ABM27_RS31880 and ABM27_RS02110 and ABM27_RS35145 and ABM27_RS31870 and ABM27_RS12130 and ABM27_RS34910 and ABM27_RS02300 and ABM27_RS35100 and ABM27_RS31875 and ABM27_RS03070 and ABM27_RS25250 and ABM27_RS06340 and ABM27_RS31890 and ABM27_RS32575 and ABM27_RS32530 and ABM27_RS02905 and ABM27_RS07265 and ABM27_RS32565

48. isotetradecanoyl-1-acylglycerol-3-phosphate O-acyltransferase, EC 2.3.1.51
   fa1coa + 1-isotetradecanoyl-sn-glycerol 3-phosphate => CoA + H+ + 1,2-diisotetradecanoyl-sn-glycerol 3-phosphate  (cytosol)
   Genes: ABM27_RS26275 and ABM27_RS28900 and ABM27_RS07295 and ABM27_RS11635 and ABM27_RS04710 and ABM27_RS31295 and ABM27_RS30460 and ABM27_RS04715

49. isotetradecanoyl-phosphatidate cytidylyltransferase, EC 2.7.7.41
   CTP + 1,2-diisotetradecanoyl-sn-glycerol 3-phosphate <=> PPi + H+ + CDP-1,2-diisotetradecanoylglycerol  (cytosol)
   Genes: ABM27_RS08895 and ABM27_RS11320

50. isotetradecanoyl-CDPdiacylglycerol-serine O-phosphatidyltransferase, EC 2.7.8.8
   L-Serine + CDP-1,2-diisotetradecanoylglycerol => CMP + 2 H+ + Diisotetradecanoylphosphatidylserine  (cytosol)
   Genes: ABM27_RS07680

51. isotetradecanoyl-phosphatidylserine decarboxylase, EC 4.1.1.65
   2 H+ + Diisotetradecanoylphosphatidylserine <=> CO2 + Diisotetradecanoylphosphatidylethanolamine  (cytosol)
   Genes: ABM27_RS07675

52. isotetradecanoyl-CDPdiacylglycerol:sn-glycerol-3-phosphate 3-phosphatidyltransferase, EC 2.7.8.5
   Glycerol-3-phosphate + CDP-1,2-diisotetradecanoylglycerol <=> CMP + Diisotetradecanoylphosphatidylglycerophosphate  (cytosol)
   Genes: ABM27_RS06485 and ABM27_RS29755 and ABM27_RS29125 and ABM27_RS10700

53. 15-methyl-hexa-decanoyl-ACP:[acyl-carrier-protein] transferase, EC 2.3.1.0
   CoA + 2 H+ + 15-methyl-hexa-decanoyl-ACP <=> fa11coa + ACP  (cytosol)
   Genes: ABM27_RS35150 and ABM27_RS32555 and ABM27_RS06355 and ABM27_RS05915 and ABM27_RS08375 and ABM27_RS31880 and ABM27_RS02110 and ABM27_RS35145 and ABM27_RS31870 and ABM27_RS12130 and ABM27_RS34910 and ABM27_RS02300 and ABM27_RS35100 and ABM27_RS31875 and ABM27_RS03070 and ABM27_RS25250 and ABM27_RS06340 and ABM27_RS31890 and ABM27_RS32575 and ABM27_RS32530 and ABM27_RS02905 and ABM27_RS07265 and ABM27_RS32565

54. isoheptadecanoyl-1-acylglycerol-3-phosphate O-acyltransferase, EC 2.3.1.51
   fa11coa + 1-isoheptadecanoyl-sn-glycerol 3-phosphate => CoA + H+ + 1,2-diisoheptadecanoyl-sn-glycerol 3-phosphate  (cytosol)
   Genes: ABM27_RS26275 and ABM27_RS28900 and ABM27_RS11635 and ABM27_RS07295 and ABM27_RS04710 and ABM27_RS31295 and ABM27_RS30460 and ABM27_RS04715

55. isoheptadecanoyl-phosphatidate cytidylyltransferase, EC 2.7.7.41
   CTP + 1,2-diisoheptadecanoyl-sn-glycerol 3-phosphate <=> PPi + H+ + CDP-1,2-diisoheptadecanoylglycerol  (cytosol)
   Genes: ABM27_RS08895 and ABM27_RS11320

56. isoheptadecanoyl-CDPdiacylglycerol-serine O-phosphatidyltransferase, EC 2.7.8.8
   L-Serine + CDP-1,2-diisoheptadecanoylglycerol => CMP + 2 H+ + Diisoheptadecanoylphosphatidylserine  (cytosol)
   Genes: ABM27_RS07680

57. isoheptadecanoyl-phosphatidylserine decarboxylase, EC 4.1.1.65
   2 H+ + Diisoheptadecanoylphosphatidylserine <=> CO2 + Diisoheptadecanoylphosphatidylethanolamine  (cytosol)
   Genes: ABM27_RS07675

58. isoheptadecanoyl-CDPdiacylglycerol:sn-glycerol-3-phosphate 3-phosphatidyltransferase, EC 2.7.8.5
   Glycerol-3-phosphate + CDP-1,2-diisoheptadecanoylglycerol <=> CMP + Diisoheptadecanoylphosphatidylglycerophosphate  (cytosol)
   Genes: ABM27_RS06485 and ABM27_RS29755 and ABM27_RS29125 and ABM27_RS10700

59. isoheptadecanoyl-Phosphatidylglycerophosphate phosphohydrolase, EC 3.1.3.27
   H2O + Diisoheptadecanoylphosphatidylglycerophosphate => Phosphate + H+ + Diisoheptadecanoylphosphatidylglycerol  (cytosol)

60. isoheptadecanoyl-glycerol-3-phosphate O-acyltransferase, EC 2.3.1.15
   Glycerol-3-phosphate + fa11coa => CoA + 1-isoheptadecanoyl-sn-glycerol 3-phosphate  (cytosol)

61. 3-methylbutanoyl-CoA:[acyl-carrier-protein] transferase, EC 2.3.1.0
   Isovaleryl-CoA + ACP <=> CoA + H+ + isovaleryl-ACP  (cytosol)
   Genes: ABM27_RS35150 and ABM27_RS32555 and ABM27_RS06355 and ABM27_RS05915 and ABM27_RS08375 and ABM27_RS31880 and ABM27_RS02110 and ABM27_RS35145 and ABM27_RS31870 and ABM27_RS34910 and ABM27_RS12130 and ABM27_RS02300 and ABM27_RS35100 and ABM27_RS31875 and ABM27_RS03070 and ABM27_RS25250 and ABM27_RS06340 and ABM27_RS31890 and ABM27_RS32575 and ABM27_RS02905 and ABM27_RS32530 and ABM27_RS07265 and ABM27_RS32565

62. 3-methylbutanoyl-ACP:malonyl-[acyl-carrier-protein] C-acyltransferase (decarboxylating), EC 2.3.1.0
   Malonyl-acyl-carrierprotein- + isovaleryl-ACP => CO2 + ACP + 5-methyl-3-oxo-hexanoyl-ACP  (cytosol)
   Genes: ABM27_RS25235 and ABM27_RS05890 and ABM27_RS07180 and ABM27_RS02870 and ABM27_RS25245

63. 5-methyl-3-oxo-hexanoyl-ACP:NADP+ oxidoreductase, EC 1.1.1.0
   NADPH + H+ + 5-methyl-3-oxo-hexanoyl-ACP <=> NADP + 5-methyl-3-hydroxy-hexanoyl-ACP  (cytosol)
   Genes: ABM27_RS03770 and ABM27_RS30190 and ABM27_RS02145 and ABM27_RS29970 and ABM27_RS32300 and ABM27_RS16660 and ABM27_RS09930 and ABM27_RS19780 and ABM27_RS24155 and ABM27_RS27685 and ABM27_RS14390 and ABM27_RS30000 and ABM27_RS33225 and ABM27_RS01905 and ABM27_RS02420 and ABM27_RS02460 and ABM27_RS04020 and ABM27_RS21030

64. 5-methyl-3-hydroxy-hexanoyl-ACP hydro-lyase, EC 4.2.1.0
   5-methyl-3-hydroxy-hexanoyl-ACP => H2O + 5-methyl-trans-hex-2-enoyl-ACP  (cytosol)

65. 5-methyl-trans-hex-2-enoyl-ACP:NADP+ oxidoreductase (A-specific), EC 1.3.1.0
   NADPH + H+ + 5-methyl-trans-hex-2-enoyl-ACP => NADP + 5-methyl-hexanoyl-ACP  (cytosol)
   Genes: ABM27_RS13705

66. 5-methyl-hexanoyl-ACP:malonyl-[acyl-carrier-protein] C-acyltransferase (decarboxylating), EC 2.3.1.0
   Malonyl-acyl-carrierprotein- + 5-methyl-hexanoyl-ACP => CO2 + ACP + 7-methyl-3-oxo-octanoyl-ACP  (cytosol)
   Genes: ABM27_RS25235 and ABM27_RS05890 and ABM27_RS07180 and ABM27_RS02870 and ABM27_RS25245

67. 7-methyl-3-oxo-octanoyl-ACP:NADP+ oxidoreductase, EC 1.1.1.0
   NADPH + H+ + 7-methyl-3-oxo-octanoyl-ACP <=> NADP + 7-methyl-3-hydroxy-octanoyl-ACP  (cytosol)
   Genes: ABM27_RS30190 and ABM27_RS09930 and ABM27_RS32300 and ABM27_RS02145 and ABM27_RS29970 and ABM27_RS21030 and ABM27_RS19780 and ABM27_RS16660 and ABM27_RS24155 and ABM27_RS27685 and ABM27_RS33225 and ABM27_RS30000 and ABM27_RS14390 and ABM27_RS02420 and ABM27_RS01905 and ABM27_RS02460 and ABM27_RS04020 and ABM27_RS03770

68. 7-methyl-3-hydroxy-octanoyl-ACP hydro-lyase, EC 4.2.1.0
   7-methyl-3-hydroxy-octanoyl-ACP => H2O + 7-methyl-trans-oct-2-enoyl-ACP  (cytosol)

69. 7-methyl-trans-oct-2-enoyl-ACP:NAD+ oxidoreductase (A-specific), EC 1.3.1.0
   NADH + H+ + 7-methyl-trans-oct-2-enoyl-ACP => NAD + 7-methyl-octanoyl-ACP  (cytosol)
   Genes: ABM27_RS27770

70. 7-methyl-octanoyl-ACP:malonyl-[acyl-carrier-protein] C-acyltransferase (decarboxylating), EC 2.3.1.0
   Malonyl-acyl-carrierprotein- + 7-methyl-octanoyl-ACP => CO2 + ACP + 9-methyl-3-oxo-decanoyl-ACP  (cytosol)
   Genes: ABM27_RS25235 and ABM27_RS05890 and ABM27_RS07180 and ABM27_RS02870 and ABM27_RS25245

71. 9-methyl-3-oxo-decanoyl-ACP:NADP+ oxidoreductase, EC 1.1.1.0
   NADPH + H+ + 9-methyl-3-oxo-decanoyl-ACP <=> NADP + 9-methyl-3-hydroxy-decanoyl-ACP  (cytosol)
   Genes: ABM27_RS30190 and ABM27_RS09930 and ABM27_RS32300 and ABM27_RS29970 and ABM27_RS02145 and ABM27_RS21030 and ABM27_RS19780 and ABM27_RS24155 and ABM27_RS27685 and ABM27_RS33225 and ABM27_RS30000 and ABM27_RS14390 and ABM27_RS02420 and ABM27_RS01905 and ABM27_RS02460 and ABM27_RS16660 and ABM27_RS04020 and ABM27_RS03770

72. 9-methyl-3-hydroxy-decanoyl-ACP hydro-lyase, EC 4.2.1.0
   9-methyl-3-hydroxy-decanoyl-ACP => H2O + 9-methyl-trans-dec-2-enoyl-ACP  (cytosol)

73. 9-methyl-trans-dec-2-enoyl-ACP:NAD+ oxidoreductase (A-specific), EC 1.3.1.0
   NADH + H+ + 9-methyl-trans-dec-2-enoyl-ACP => NAD + 9-methyl-decanoyl-ACP  (cytosol)
   Genes: ABM27_RS27770

74. 9-methyl-decanoyl-ACP:malonyl-[acyl-carrier-protein] C-acyltransferase (decarboxylating), EC 2.3.1.0
   Malonyl-acyl-carrierprotein- + 9-methyl-decanoyl-ACP => CO2 + ACP + 11-methyl-3-oxo-dodecanoyl-ACP  (cytosol)
   Genes: ABM27_RS25235 and ABM27_RS05890 and ABM27_RS07180 and ABM27_RS02870 and ABM27_RS25245

75. 11-methyl-3-oxo-dodecanoyl-ACP:NADP+ oxidoreductase, EC 1.1.1.0
   NADPH + H+ + 11-methyl-3-oxo-dodecanoyl-ACP <=> NADP + 11-methyl-3-hydroxy-dodecanoyl-ACP  (cytosol)
   Genes: ABM27_RS30190 and ABM27_RS03770 and ABM27_RS02145 and ABM27_RS29970 and ABM27_RS09930 and ABM27_RS32300 and ABM27_RS04020 and ABM27_RS19780 and ABM27_RS24155 and ABM27_RS33225 and ABM27_RS14390 and ABM27_RS30000 and ABM27_RS27685 and ABM27_RS01905 and ABM27_RS02420 and ABM27_RS16660 and ABM27_RS02460 and ABM27_RS21030

76. 11-methyl-3-hydroxy-dodecanoyl-ACP hydro-lyase, EC 4.2.1.0
   11-methyl-3-hydroxy-dodecanoyl-ACP => H2O + 11-methyl-trans-dodec-2-enoyl-ACP  (cytosol)

77. 11-methyl-trans-dodec-2-enoyl-ACP:NAD+ oxidoreductase (A-specific), EC 1.3.1.0
   NADH + H+ + 11-methyl-trans-dodec-2-enoyl-ACP => NAD + 11-methyl-dodecanoyl-ACP  (cytosol)
   Genes: ABM27_RS27770

78. 11-methyl-dodecanoyl-ACP:malonyl-[acyl-carrier-protein] C-acyltransferase (decarboxylating), EC 2.3.1.0
   Malonyl-acyl-carrierprotein- + 11-methyl-dodecanoyl-ACP => CO2 + ACP + 13-methyl-3-oxo-tetra-decanoyl-ACP  (cytosol)
   Genes: ABM27_RS25235 and ABM27_RS05890 and ABM27_RS07180 and ABM27_RS02870 and ABM27_RS25245

79. 13-methyl-3-oxo-tetra-decanoyl-ACP:NADP+ oxidoreductase, EC 1.1.1.0
   NADPH + H+ + 13-methyl-3-oxo-tetra-decanoyl-ACP <=> NADP + 13-methyl-3-hydroxy-tetra-decanoyl-ACP  (cytosol)
   Genes: ABM27_RS30190 and ABM27_RS09930 and ABM27_RS32300 and ABM27_RS02145 and ABM27_RS29970 and ABM27_RS21030 and ABM27_RS19780 and ABM27_RS16660 and ABM27_RS24155 and ABM27_RS27685 and ABM27_RS33225 and ABM27_RS30000 and ABM27_RS14390 and ABM27_RS02420 and ABM27_RS01905 and ABM27_RS02460 and ABM27_RS04020 and ABM27_RS03770

80. 13-methyl-3-hydroxy-tetra-decanoyl-ACP hydro-lyase, EC 4.2.1.0
   13-methyl-3-hydroxy-tetra-decanoyl-ACP => H2O + 13-methyl-trans-tetra-dec-2-enoyl-ACP  (cytosol)

81. 13-methyl-trans-tetra-dec-2-enoyl-ACP:NAD+ oxidoreductase (A-specific), EC 1.3.1.0
   NADH + H+ + 13-methyl-trans-tetra-dec-2-enoyl-ACP => NAD + 13-methyl-tetra-decanoyl-ACP  (cytosol)
   Genes: ABM27_RS27770

82. 13-methyl-tetra-decanoyl-ACP:malonyl-[acyl-carrier-protein] C-acyltransferase (decarboxylating), EC 2.3.1.0
   Malonyl-acyl-carrierprotein- + 13-methyl-tetra-decanoyl-ACP => CO2 + ACP + 15-methyl-3-oxo-hexa-decanoyl-ACP  (cytosol)
   Genes: ABM27_RS25235 and ABM27_RS05890 and ABM27_RS07180 and ABM27_RS02870 and ABM27_RS25245

83. 15-methyl-3-oxo-hexa-decanoyl-ACP:NADP+ oxidoreductase, EC 1.1.1.0
   NADPH + H+ + 15-methyl-3-oxo-hexa-decanoyl-ACP <=> NADP + 15-methyl-3-hydroxy-hexa-decanoyl-ACP  (cytosol)
   Genes: ABM27_RS30190 and ABM27_RS09930 and ABM27_RS32300 and ABM27_RS02145 and ABM27_RS29970 and ABM27_RS21030 and ABM27_RS19780 and ABM27_RS16660 and ABM27_RS24155 and ABM27_RS27685 and ABM27_RS33225 and ABM27_RS30000 and ABM27_RS14390 and ABM27_RS02420 and ABM27_RS01905 and ABM27_RS02460 and ABM27_RS04020 and ABM27_RS03770

84. 15-methyl-3-hydroxy-hexa-decanoyl-ACP hydro-lyase, EC 4.2.1.0
   15-methyl-3-hydroxy-hexa-decanoyl-ACP => H2O + 15-methyl-trans-hexa-dec-2-enoyl-ACP  (cytosol)

85. 15-methyl-trans-hexa-dec-2-enoyl-ACP:NADP+ oxidoreductase (A-specific), EC 1.3.1.0
   NADPH + H+ + 15-methyl-trans-hexa-dec-2-enoyl-ACP => NADP + 15-methyl-hexa-decanoyl-ACP  (cytosol)
   Genes: ABM27_RS13705

86. 15-methyl-trans-hexa-dec-2-enoyl-ACP:NAD+ oxidoreductase (A-specific), EC 1.3.1.0
   NADH + H+ + 15-methyl-trans-hexa-dec-2-enoyl-ACP => NAD + 15-methyl-hexa-decanoyl-ACP  (cytosol)
   Genes: ABM27_RS27770

87. 13-methyl-trans-tetra-dec-2-enoyl-ACP:NADP+ oxidoreductase (A-specific), EC 1.3.1.0
   NADPH + H+ + 13-methyl-trans-tetra-dec-2-enoyl-ACP => NADP + 13-methyl-tetra-decanoyl-ACP  (cytosol)
   Genes: ABM27_RS13705

88. 11-methyl-trans-dodec-2-enoyl-ACP:NADP+ oxidoreductase (A-specific), EC 1.3.1.0
   NADPH + H+ + 11-methyl-trans-dodec-2-enoyl-ACP => NADP + 11-methyl-dodecanoyl-ACP  (cytosol)
   Genes: ABM27_RS13705

89. 9-methyl-trans-dec-2-enoyl-ACP:NADP+ oxidoreductase (A-specific), EC 1.3.1.0
   NADPH + H+ + 9-methyl-trans-dec-2-enoyl-ACP => NADP + 9-methyl-decanoyl-ACP  (cytosol)
   Genes: ABM27_RS13705

90. 7-methyl-trans-oct-2-enoyl-ACP:NADP+ oxidoreductase (A-specific), EC 1.3.1.0
   NADPH + H+ + 7-methyl-trans-oct-2-enoyl-ACP => NADP + 7-methyl-octanoyl-ACP  (cytosol)
   Genes: ABM27_RS13705

91. 5-methyl-trans-hex-2-enoyl-ACP:NAD+ oxidoreductase (A-specific), EC 1.3.1.0
   NADH + H+ + 5-methyl-trans-hex-2-enoyl-ACP => NAD + 5-methyl-hexanoyl-ACP  (cytosol)
   Genes: ABM27_RS27770

92. 4-methyl-3-oxo-pentanoyl-ACP:NADP+ oxidoreductase, EC 1.1.1.0
   NADPH + H+ + 4-methyl-3-oxo-pentanoyl-ACP <=> NADP + 4-methyl-3-hydroxy-pentanoyl-ACP  (cytosol)
   Genes: ABM27_RS03770 and ABM27_RS30190 and ABM27_RS02145 and ABM27_RS29970 and ABM27_RS32300 and ABM27_RS09930 and ABM27_RS21030 and ABM27_RS19780 and ABM27_RS24155 and ABM27_RS33225 and ABM27_RS14390 and ABM27_RS30000 and ABM27_RS27685 and ABM27_RS01905 and ABM27_RS02420 and ABM27_RS02460 and ABM27_RS04020 and ABM27_RS16660

93. 4-methyl-3-oxo-hexanoyl-ACP:NADP+ oxidoreductase, EC 1.1.1.0
   NADPH + H+ + 4-methyl-3-oxo-hexanoyl-ACP <=> NADP + 4-methyl-3-hydroxy-hexanoyl-ACP  (cytosol)
   Genes: ABM27_RS30190 and ABM27_RS32300 and ABM27_RS09930 and ABM27_RS02145 and ABM27_RS16660 and ABM27_RS21030 and ABM27_RS19780 and ABM27_RS29970 and ABM27_RS24155 and ABM27_RS33225 and ABM27_RS27685 and ABM27_RS14390 and ABM27_RS30000 and ABM27_RS02420 and ABM27_RS01905 and ABM27_RS02460 and ABM27_RS04020 and ABM27_RS03770

94. 4-methyl-3-hydroxy-hexanoyl-ACP hydro-lyase, EC 4.2.1.0
   4-methyl-3-hydroxy-hexanoyl-ACP => H2O + 4-methyl-trans-hex-2-enoyl-ACP  (cytosol)

95. 4-methyl-trans-hex-2-enoyl-ACP:NADP+ oxidoreductase (A-specific), EC 1.3.1.0
   NADPH + H+ + 4-methyl-trans-hex-2-enoyl-ACP => NADP + 4-methyl-hexanoyl-ACP  (cytosol)
   Genes: ABM27_RS13705

96. 4-methyl-hexanoyl-ACP:malonyl-[acyl-carrier-protein] C-acyltransferase (decarboxylating), EC 2.3.1.0
   Malonyl-acyl-carrierprotein- + 4-methyl-hexanoyl-ACP => CO2 + ACP + 6-methyl-3-oxo-octanoyl-ACP  (cytosol)
   Genes: ABM27_RS25235 and ABM27_RS05890 and ABM27_RS07180 and ABM27_RS02870 and ABM27_RS25245

97. 6-methyl-3-oxo-octanoyl-ACP:NADP+ oxidoreductase, EC 1.1.1.0
   NADPH + H+ + 6-methyl-3-oxo-octanoyl-ACP <=> NADP + 6-methyl-3-hydroxy-octanoyl-ACP  (cytosol)
   Genes: ABM27_RS30190 and ABM27_RS09930 and ABM27_RS32300 and ABM27_RS02145 and ABM27_RS29970 and ABM27_RS21030 and ABM27_RS19780 and ABM27_RS16660 and ABM27_RS24155 and ABM27_RS27685 and ABM27_RS33225 and ABM27_RS30000 and ABM27_RS14390 and ABM27_RS02420 and ABM27_RS01905 and ABM27_RS02460 and ABM27_RS04020 and ABM27_RS03770

98. 6-methyl-3-hydroxy-octanoyl-ACP hydro-lyase, EC 4.2.1.0
   6-methyl-3-hydroxy-octanoyl-ACP => H2O + 6-methyl-trans-oct-2-enoyl-ACP  (cytosol)

99. 6-methyl-trans-oct-2-enoyl-ACP:NAD+ oxidoreductase (A-specific), EC 1.3.1.0
   NADH + H+ + 6-methyl-trans-oct-2-enoyl-ACP => NAD + 6-methyl-octanoyl-ACP  (cytosol)
   Genes: ABM27_RS27770

100. 6-methyl-octanoyl-ACP:malonyl-[acyl-carrier-protein] C-acyltransferase (decarboxylating), EC 2.3.1.0
   Malonyl-acyl-carrierprotein- + 6-methyl-octanoyl-ACP => CO2 + ACP + 8-methyl-3-oxo-decanoyl-ACP  (cytosol)
   Genes: ABM27_RS25235 and ABM27_RS05890 and ABM27_RS07180 and ABM27_RS02870 and ABM27_RS25245

101. 8-methyl-3-oxo-decanoyl-ACP:NADP+ oxidoreductase, EC 1.1.1.0
   NADPH + H+ + 8-methyl-3-oxo-decanoyl-ACP <=> NADP + 8-methyl-3-hydroxy-decanoyl-ACP  (cytosol)
   Genes: ABM27_RS30190 and ABM27_RS09930 and ABM27_RS32300 and ABM27_RS02145 and ABM27_RS29970 and ABM27_RS21030 and ABM27_RS19780 and ABM27_RS16660 and ABM27_RS24155 and ABM27_RS27685 and ABM27_RS33225 and ABM27_RS30000 and ABM27_RS14390 and ABM27_RS02420 and ABM27_RS01905 and ABM27_RS02460 and ABM27_RS04020 and ABM27_RS03770

102. 8-methyl-3-hydroxy-decanoyl-ACP hydro-lyase, EC 4.2.1.0
   8-methyl-3-hydroxy-decanoyl-ACP => H2O + 8-methyl-trans-dec-2-enoyl-ACP  (cytosol)

103. 8-methyl-trans-dec-2-enoyl-ACP:NAD+ oxidoreductase (A-specific), EC 1.3.1.0
   NADH + H+ + 8-methyl-trans-dec-2-enoyl-ACP => NAD + 8-methyl-decanoyl-ACP  (cytosol)
   Genes: ABM27_RS27770

104. 8-methyl-decanoyl-ACP:malonyl-[acyl-carrier-protein] C-acyltransferase (decarboxylating), EC 2.3.1.0
   Malonyl-acyl-carrierprotein- + 8-methyl-decanoyl-ACP => CO2 + ACP + 10-methyl-3-oxo-dodecanoyl-ACP  (cytosol)
   Genes: ABM27_RS25235 and ABM27_RS05890 and ABM27_RS07180 and ABM27_RS02870 and ABM27_RS25245